MEint10152Balanced (celawson87/reverseEcology), a genome-scale metabolic model of an organism or community that the file does not name: subsystems with one or two reactions (part 1 of 2)

- H+ + ATP + Acetate <-> Acetylphosphate + ADP in the cytoplasm. ATP:acetate phosphotransferase (EC 2.7.2.1, 2.7.2.15), encoded by kb|g.236126.CDS.1144.
Subsystem: Fermentations: Lactate|Ethanolamine utilization|Fermentations: Mixed acid|Acetyl-CoA pathway of CO2 fixation|Threonine anaerobic catabolism gene cluster|Pyruvate metabolism II: acetyl-CoA, acetogenesis from pyruvate

- D-Glucosamine1-phosphate + Acetyl-CoA -> H+ + CoA + N-Acetyl-D-glucosamine1-phosphate in the cytoplasm. Acetyl-CoA:D-glucosamine-1-phosphate N-acetyltransferase (EC 2.3.1.157, 2.3.1.4), encoded by kb|g.236126.CDS.225 and kb|g.236126.CDS.225.
Subsystem: Peptidoglycan Biosynthesis|UDP-N-acetylmuramate from Fructose-6-phosphate Biosynthesis|Sialic Acid Metabolism

- O-Acetyl-L-homoserine + H2S2O3 + trdrd -> Acetate + trdox + Homocysteine + Sulfite in the cytoplasm. O-Acetyl-L-homoserine acetate-lyase (adding methanethiol) (EC 2.5.1.49), encoded by kb|g.236126.CDS.524 or kb|g.236126.CDS.1890.
- O-Acetyl-L-homoserine + H2S -> H+ + Acetate + Homocysteine in the cytoplasm. O-Acetyl-L-homoserine acetate-lyase (adding methanethiol) (EC 2.5.1.49, 4.2.99.8, 4.2.99.10), encoded by kb|g.236126.CDS.524 or kb|g.236126.CDS.1890.
Subsystem: Sulfate assimilation|Methionine Biosynthesis

- H+ + H2O + met-L-ala-L <-> L-Methionine + L-Alanine in the cytoplasm. aminopeptidase, encoded by kb|g.236126.CDS.2016 or (kb|g.236126.CDS.1671 or kb|g.236126.CDS.870) or kb|g.236126.CDS.976.
Subsystem: Dehydrogenase complexes|Protein degradation

- Methylisocitrate <-> H2O + cis-2-Methylaconitate in the cytoplasm. (2S,3R)-3-Hydroxybutane-1,2,3-tricarboxylate hydro-lyase (EC 4.2.1.99), encoded by kb|g.236126.CDS.834.
Subsystem: Methylcitrate cycle|Propionate-CoA to Succinate Module

- 2-phospho-4--cytidine5-diphospho-2-C-methyl-D-erythritol <-> 2-C-methyl-D-erythritol2-4-cyclodiphosphate + CMP in the cytoplasm. 2-Phospho-4-(cytidine 5'-diphospho)-2-C-methyl-D-erythritol (EC 4.6.1.12), encoded by kb|g.236126.CDS.1244.
- NADP + 2-C-methyl-D-erythritol4-phosphate <-> H+ + NADPH + 1-deoxy-D-xylulose5-phosphate in the cytoplasm. 1-Deoxy-D-xylulose-5-phosphate isomeroreductase (EC 1.1.1.267), encoded by kb|g.236126.CDS.877 or kb|g.236126.CDS.515.
Subsystem: polyprenyl synthesis|Nonmevalonate Branch of Isoprenoid Biosynthesis|Isoprenoid Biosynthesis

- Mg [cytoplasm] <-> Mg [extracellular]. magnesium transport in/out via permease (no H+) (EC 1.A.35.-.-), encoded by kb|g.236126.CDS.1157 or kb|g.236126.CDS.1621.
- Co2+ [cytoplasm] <-> Co2+ [extracellular]. cobalt transport in/out via permease (no H+), encoded by kb|g.236126.CDS.1157 or kb|g.236126.CDS.1621.
Subsystem: Campylobacter Iron Metabolism

- H2O + LACT <-> D-Glucose + Galactose in the cytoplasm. Lactose galactohydrolase (EC 3.2.1.108, 3.2.1.23), encoded by kb|g.236126.CDS.252.
Subsystem: Lactose and Galactose Uptake and Utilization|Galactosylceramide and Sulfatide metabolism

- (S)-3-Hydroxybutyryl-CoA <-> (R)-3-Hydroxybutanoyl-CoA in the cytoplasm. (S)-3-Hydroxybutanoyl-CoA 3-epimerase (EC 5.1.2.3), encoded by kb|g.236126.CDS.1170.
Subsystem: Acetyl-CoA fermentation to Butyrate|n-Phenylalkanoic acid degradation|Polyhydroxybutyrate metabolism

- Maltose <-> TRHL in the cytoplasm. Maltose alpha-D-glucosylmutase (EC 5.4.99.16), encoded by kb|g.236126.CDS.1190.
Subsystem: Trehalose Biosynthesis

- NADH [cytoplasm] + NADP [cytoplasm] + 2 H+ [extracellular] <-> 2 H+ [cytoplasm] + NAD [cytoplasm] + NADPH [cytoplasm]. NAD(P) transhydrogenase (EC 1.6.1.1), encoded by kb|g.236126.CDS.359 and (kb|g.236126.CDS.361 or kb|g.236126.CDS.360).
- NAD + NADPH <-> NADH + NADP in the cytoplasm. NADPH:NAD+ oxidoreductase (B-specific) (EC 1.6.1.1, 1.6.1.2), encoded by (kb|g.236126.CDS.361 or kb|g.236126.CDS.360) or kb|g.236126.CDS.359.
Subsystem: Phosphate metabolism|NAD and NADP cofactor biosynthesis global

- H+ + Glyceraldehyde3-phosphate + Pyruvate -> 1-deoxy-D-xylulose5-phosphate + CO2 in the cytoplasm. 1-Deoxy-D-xylulose-5-phosphate pyruvate-lyase (carboxylating) (EC 2.2.1.7), encoded by kb|g.236126.CDS.534.
Subsystem: Nonmevalonate Branch of Isoprenoid Biosynthesis|Pyridoxin (Vitamin B6) Biosynthesis|Isoprenoid Biosynthesis

- NAD + 3-Phosphoglycerate <-> H+ + NADH + 3-Phosphonooxypyruvate in the cytoplasm. 3-Phospho-D-glycerate:NAD+ 2-oxidoreductase (EC 1.1.1.95), encoded by kb|g.236126.CDS.1389 or kb|g.236126.CDS.1072.
Subsystem: Glycine and Serine Utilization|Serine Biosynthesis|Pyridoxin (Vitamin B6) Biosynthesis

- H+ [extracellular] + K+ [extracellular] + Zn2+ [cytoplasm] <-> H+ [cytoplasm] + K+ [cytoplasm] + Zn2+ [extracellular]. ZN2t4, encoded by kb|g.236126.CDS.1899.
- H+ [extracellular] + K+ [extracellular] + Cd2+ [cytoplasm] <-> H+ [cytoplasm] + K+ [cytoplasm] + Cd2+ [extracellular]. cadminum transport out via antiport, encoded by kb|g.236126.CDS.1899.
Subsystem: Cobalt-zinc-cadmium resistance

- ATP [cytoplasm] + H2O [cytoplasm] + Phosphate [extracellular] <-> H+ [cytoplasm] + ADP [cytoplasm] + 2 Phosphate [cytoplasm]. Orthophosphate-ABC transport (EC 3.6.3.27, 3.A.1.7.-, 7.3.2.1), encoded by kb|g.236126.CDS.106 and kb|g.236126.CDS.104 and kb|g.236126.CDS.105 and kb|g.236126.CDS.245.
Subsystem: High affinity phosphate transporter and control of PHO regulon|P uptake (cyanobacteria)|Phosphate metabolism

- Peptidoglycan polymer (n-1 subunits) + Undecaprenyl-diphospho-N-acetylmuramoyl--N-acetylglucosamine-L-ala-D-glu-meso-2-6-diaminopimeloyl-D-ala-D-ala <-> Bactoprenyl diphosphate + Peptidoglycan polymer (n subunits) in the cytoplasm. Peptidoglycan subunit synthesis, encoded by kb|g.236126.CDS.894 or kb|g.236126.CDS.62.
Subsystem: Peptidoglycan Biosynthesis|Type IV pilus|Peptidoglycan Biosynthesis 2

- H2S + O-Acetyl-L-serine -> H+ + Acetate + L-Cysteine in the cytoplasm. O3-Acetyl-L-serine acetate-lyase (adding hydrogen sulfide) (EC 2.5.1.47, 2.5.1.65, 4.2.99.8), encoded by kb|g.236126.CDS.64.
Subsystem: Cysteine Biosynthesis

- H2O + Oxopent-4-enoate -> 4-Hydroxy-2-oxovalerate in the cytoplasm. 2-oxopent-4-enoate hydratase (EC 4.2.1.80), encoded by kb|g.236126.CDS.1454.
Subsystem: Biphenyl Degradation|Fermentations: Lactate|Central meta-cleavage pathway of aromatic compound degradation|Cinnamic Acid Degradation|Tryptophan catabolism

- CoA + NAD + 3-Oxo-2-methylpropanoate <-> NADH + CO2 + Propionyl-CoA in the cytoplasm. 2-Methyl-3-oxopropanoate:NAD+ oxidoreductase (CoA-propanoylating) (EC 1.2.1.27), encoded by kb|g.236126.CDS.1675.
Subsystem: Inositol catabolism|Isobutyryl-CoA to Propionyl-CoA Module|Branched chain amino acid degradation regulons|Valine degradation

- Putrescine + S-Adenosylmethioninamine -> H+ + 5-Methylthioadenosine + Spermidine in the cytoplasm. S-Adenosylmethioninamine:putrescine 3-aminopropyltransferase (EC 2.5.1.16), encoded by kb|g.236126.CDS.446.
Subsystem: Polyamine Metabolism

- H2O + S-Adenosyl-homocysteine <-> Adenine + S-Ribosylhomocysteine in the cytoplasm. S-Adenosyl-L-homocysteine homocysteinylribohydrolase (EC 3.2.2.9), encoded by kb|g.236126.CDS.1171 and kb|g.236126.CDS.1171.
- H2O + 5-Methylthioadenosine <-> Adenine + 5-Methylthio-D-ribose in the cytoplasm. Methylthioadenosine methylthioribohydrolase (EC 3.2.2.16, 3.2.2.9), encoded by kb|g.236126.CDS.1171 and kb|g.236126.CDS.1171.
Subsystem: Polyamine Metabolism|Adenosyl nucleosidases|Methionine Salvage|Menaquinone Biosynthesis via Futalosine

- ATP + NH3 + L-Glutamate -> H+ + ADP + Phosphate + L-Glutamine in the cytoplasm. L-Glutamate:ammonia ligase (ADP-forming) (EC 6.3.1.2), encoded by kb|g.236126.CDS.1708 or kb|g.236126.CDS.1721.
- H2O + L-Asparagine -> L-Aspartate + NH3 in the cytoplasm. L-Asparagine amidohydrolase (EC 3.5.1.1, 3.5.1.38), encoded by kb|g.236126.CDS.1299.
Subsystem: Glutamine, Glutamate, Aspartate and Asparagine Biosynthesis

- H2O + N-Acetylmuramoyl-Ala <-> L-Alanine + N-Acetyl-D-muramoate in the cytoplasm. N-Acetylmuramoyl-Ala amidohydrolase (EC 3.5.1.28), encoded by kb|g.236126.CDS.1293.
Subsystem: Bacterial Endolysins: autolysins, phage, and phage-like lysins

- Glyceraldehyde3-phosphate + Sedoheptulose7-phosphate <-> D-Xylulose5-phosphate + ribose-5-phosphate in the cytoplasm. Sedoheptulose-7-phosphate:D-glyceraldehyde-3-phosphate (EC 2.2.1.1), encoded by kb|g.236126.CDS.817.
- Glyceraldehyde3-phosphate + D-fructose-6-phosphate <-> D-Xylulose5-phosphate + D-Erythrose4-phosphate in the cytoplasm. D-Fructose 6-phosphate:D-glyceraldehyde-3-phosphate glycolaldehyde (EC 2.2.1.1), encoded by kb|g.236126.CDS.817.
Subsystem: Calvin-Benson cycle|Pentose phosphate pathway

- (R)-S-Lactoylglutathione <-> GSH + 2-Oxopropanal in the cytoplasm. (R)-S-Lactoylglutathione methylglyoxal-lyase (isomerizing) (EC 4.4.1.5), encoded by kb|g.236126.CDS.861.
Subsystem: Methylglyoxal Metabolism|Glutathione: Non-redox reactions

- NADP + D-glucose-6-phosphate <-> H+ + NADPH + 6-phospho-D-glucono-1-5-lactone in the cytoplasm. D-Glucose-6-phosphate:NADP+ 1-oxoreductase (EC 1.1.1.49), encoded by kb|g.236126.CDS.815.
- NADP + beta-D-Glucose 6-phosphate <-> H+ + NADPH + 6-phospho-D-glucono-1-5-lactone in the cytoplasm. beta-D-Glucose-6-phosphate:NADP+ 1-oxoreductase (EC 1.1.1.49), encoded by kb|g.236126.CDS.815.
Subsystem: Fermentations: Lactate|Pentose phosphate pathway|Sugar utilization in Thermotoga|Formaldehyde assimilation: Ribulose monophosphate pathway|Glycolysis and Gluconeogenesis|Entner-Doudoroff Pathway

- H+ + H2O + Deoxyadenosine -> NH3 + Deoxyinosine in the cytoplasm. Deoxyadenosine aminohydrolase (EC 3.5.4.4), encoded by kb|g.236126.CDS.1186.
- H+ + H2O + Adenosine -> NH3 + Inosine in the cytoplasm. Adenosine aminohydrolase (EC 3.5.4.4), encoded by kb|g.236126.CDS.1186.
Subsystem: Purine conversions|Menaquinone Biosynthesis via Futalosine

- Phosphoenolpyruvate [cytoplasm] + Dulcose [extracellular] <-> Pyruvate [cytoplasm] + Galactitol 1-phosphate [cytoplasm]. Galactitol transport via PEP:Pyr PTS, encoded by unknown gene and kb|g.236126.CDS.930 and kb|g.236126.CDS.375 and unknown genes.
Subsystem: D-Tagatose and Galactitol Utilization

- L-Aspartate + Carbamoylphosphate -> 2 H+ + Phosphate + N-Carbamoyl-L-aspartate in the cytoplasm. Carbamoyl-phosphate:L-aspartate carbamoyltransferase (EC 2.1.3.2), encoded by kb|g.236126.CDS.2022.
- H+ + Orotidylic acid -> CO2 + UMP in the cytoplasm. Orotidine-5'-phosphate carboxy-lyase (EC 4.1.1.23), encoded by kb|g.236126.CDS.424.
Subsystem: De Novo Pyrimidine Synthesis

- H2O + Phosphoribosyl-ATP -> PPi + Phosphoribosyl-AMP in the cytoplasm. Phosphoribosyl-ATP pyrophosphohydrolase (EC 3.6.1.31), encoded by (kb|g.236126.CDS.1611 or kb|g.236126.CDS.1608) and kb|g.236126.CDS.732.
- H2O + Phosphoribosyl-AMP <-> phosphoribosylformiminoaicar-phosphate in the cytoplasm. 1-(5-phospho-D-ribosyl)-AMP 1,6-hydrolase (EC 3.5.4.19), encoded by (kb|g.236126.CDS.1611 or kb|g.236126.CDS.1608) and kb|g.236126.CDS.732.
Subsystem: YgfZ|Histidine Biosynthesis|Zinc regulated enzymes

- H2O + NAD + L-Lactaldehyde <-> 2 H+ + NADH + L-Lactate in the cytoplasm. (S)-lactaldehyde:NAD+ oxidoreductase (EC 1.2.1.21, 1.2.1.22), encoded by kb|g.236126.CDS.81.
Subsystem: L-rhamnose utilization

- ATP + 1-deoxy-D-xylulose5-phosphate + L-Cysteine + L-Tyrosine -> H2O + PPi + L-Alanine + CO2 + 4-Hydroxy-benzylalcohol + AMP + 4-Methyl-5--2-phosphoethyl-thiazole in the cytoplasm. thiazole phosphate synthesis, encoded by kb|g.236126.CDS.1754 and unknown genes.
Subsystem: Alanine biosynthesis|YgfZ|tRNA modification Bacteria|mcm5s2U biosynthesis in tRNA|Flavohaemoglobin|mnm5U34 biosynthesis bacteria|Fe-cluster assembly|tRNA modification yeast cytoplasmic|tRNA modification Archaea

- phosphoribosylformiminoaicar-phosphate <-> phosphoribulosylformimino-AICAR-phosphate in the cytoplasm. N-(5'-Phospho-D-ribosylformimino)-5-amino-1- (EC 5.3.1.16), encoded by kb|g.236126.CDS.729.
Subsystem: Histidine Biosynthesis|Tryptophan synthesis

- H+ + ATP + Sulfate <-> PPi + APS in the cytoplasm. ATP:sulfate adenylyltransferase (EC 2.7.7.4), encoded by kb|g.236126.CDS.966 or kb|g.236126.CDS.965.
Subsystem: Inorganic Sulfur Assimilation|Sulfate assimilation

- H2O + O2 + L-Aspartate -> NH3 + Oxaloacetate + H2O2 in the cytoplasm. L-Aspartic acid:oxygen oxidoreductase (deaminating) (EC 1.4.3.2, 1.4.3.16), encoded by kb|g.236126.CDS.722.
- O2 + L-Aspartate -> H+ + H2O2 + Iminoaspartate in the cytoplasm. L-aspartate oxidase (EC 1.4.3.16), encoded by kb|g.236126.CDS.722.
Subsystem: YgfZ|NAD and NADP cofactor biosynthesis global|NAD regulation

- H+ + Precorrin 2 + S-Adenosyl-L-methionine <-> S-Adenosyl-homocysteine + Precorrin 3A in the cytoplasm. S-Adenosyl-L-methionine:precorrin-4 C20-methyltransferase (EC 2.1.1.130), encoded by kb|g.236126.CDS.1580.
- S-Adenosyl-L-methionine + Cobalt-precorrin 2 <-> H+ + S-Adenosyl-homocysteine + Cobalt-precorrin 3 in the cytoplasm. S-adenosyl-L-methionine:cobalt-factor-II C20-methyltransferase (EC 2.1.1.151), encoded by kb|g.236126.CDS.1580.
Subsystem: Cobalamin synthesis|Transport of Nickel and Cobalt|Coenzyme B12 biosynthesis

- 2 H+ [cytoplasm] + 2-Demethylmenaquinone 8 [cytoplasm] + H2 [cytoplasm] -> 2 H+ [extracellular] + 2-Demethylmenaquinol 8 [cytoplasm]. Hydrogenase (Demethylmenaquinone-8: 2 protons) (EC 1.18.99.1), encoded by kb|g.236126.CDS.1051 and kb|g.236126.CDS.1050.
- 2 H+ [cytoplasm] + Menaquinone 8 [cytoplasm] + H2 [cytoplasm] -> Menaquinol 8 [cytoplasm] + 2 H+ [extracellular]. Hydrogenase (menaquinone8: 2 protons) (EC 1.18.99.1), encoded by kb|g.236126.CDS.1051 and kb|g.236126.CDS.1050.
Subsystem: Hydrogenases|Membrane-bound Ni, Fe-hydrogenase

- ATP + D-fructose-6-phosphate <-> ADP + D-fructose-1,6-bisphosphate in the cytoplasm. ATP:D-fructose-6-phosphate 1-phosphotransferase (EC 2.7.1.11), encoded by kb|g.236126.CDS.341.
- ATP + Sedoheptulose7-phosphate <-> ADP + Sedoheptulose 1,7-bisphosphate in the cytoplasm. ATP:Sedoheptulose 7-phosphate 1-phosphotransferase (EC 2.7.1.11), encoded by kb|g.236126.CDS.341.
Subsystem: Glycolysis and Gluconeogenesis, including Archaeal enzymes|Hexitol degradation|N-Acetyl-Galactosamine and Galactosamine Utilization|Glycolysis and Gluconeogenesis|D-Tagatose and Galactitol Utilization

- Dimethylbenzimidazole + Nicotinate ribonucleotide <-> H+ + Niacin + alpha-Ribazole 5'-phosphate in the cytoplasm. Nicotinate-nucleotide:dimethylbenzimidazole (EC 2.4.2.21), encoded by kb|g.236126.CDS.1702.
Subsystem: Cobalamin synthesis|Experimental tye|Coenzyme B12 biosynthesis|Heme and Siroheme Biosynthesis

- NAD + Pretyrosine -> NADH + CO2 + L-Tyrosine in the cytoplasm. L-arogenate:NAD+ oxidoreductase (EC 1.3.1.43, 1.3.1.79), encoded by kb|g.236126.CDS.136.
- NADP + Pretyrosine -> NADPH + CO2 + L-Tyrosine in the cytoplasm. L-arogenate:NAD+ oxidoreductase (EC 1.3.1.43, 1.3.1.78, 1.3.1.79), encoded by kb|g.236126.CDS.136.
Subsystem: Chorismate Synthesis|Phenylalanine and Tyrosine Branches from Chorismate

- H+ + CoA + L-Malate -> Acetyl-CoA + H2O + Glyoxalate in the cytoplasm. L-Malate glyoxylate-lyase (CoA-acetylating) (EC 2.3.3.9, 4.1.3.2), encoded by kb|g.236126.CDS.1789.
Subsystem: Photorespiration (oxidative C2 cycle)|Glyoxylate bypass|Glycolate, glyoxylate interconversions|Serine-glyoxylate cycle

- NADP + 5-Amino-6--5-phosphoribitylaminouracil <-> H+ + NADPH + 5-Amino-6--5-phosphoribosylaminouracil in the cytoplasm. 5-amino-6-(5-phosphoribitylamino)uracil:NADP+ 1'-oxidoreductase (EC 1.1.1.193), encoded by kb|g.236126.CDS.1568.
- H+ + H2O + 2,5-Diamino-6-(5'-phosphoribosylamino)-4-pyrimidineone -> NH3 + 5-Amino-6--5-phosphoribosylaminouracil in the cytoplasm. 2,5-Diamino-6-hydroxy-4-(5-phosphoribosylamino)-pyrimidine (EC 3.5.4.26), encoded by kb|g.236126.CDS.1568 and kb|g.236126.CDS.1568.
Subsystem: Riboflavin, FMN and FAD metabolism

- H2O + O-Phospho-L-homoserine -> H+ + L-Threonine + Phosphate in the cytoplasm. O-Phospho-L-homoserine phospho-lyase (adding water) (EC 4.2.3.1, 4.2.99.2), encoded by kb|g.236126.CDS.954.
- H2O + 4-(Phosphonooxy)-threonine -> H+ + Phosphate + 4-Hydroxy-L-threonine in the cytoplasm. O-Phospho-4-hydroxy-L-threonine phospho-lyase (adding water) (EC 4.2.3.1), encoded by kb|g.236126.CDS.954.
Subsystem: Threonine and Homoserine Biosynthesis

- L-Aspartate + 2-Oxoglutarate <-> L-Glutamate + Oxaloacetate in the cytoplasm. L-Aspartate:2-oxoglutarate aminotransferase (EC 2.6.1.1), encoded by kb|g.236126.CDS.806.
- 2-Oxoglutarate + 4-Hydroxy-L-glutamate <-> L-Glutamate + 4-Hydroxy-2-oxoglutarate in the cytoplasm. 4-Hydroxy-L-glutamate:2-oxoglutarate aminotransferase (EC 2.6.1.23, 2.6.1.1), encoded by kb|g.236126.CDS.806.
Subsystem: Threonine and Homoserine Biosynthesis|Phenylalanine synthesis|Proline, 4-hydroxyproline uptake and utilization|Aminotransferases:Aromatic Pathway and More, A work in progress|Glutamine, Glutamate, Aspartate and Asparagine Biosynthesis

- Pyruvate + Acetaldehyde <-> 4-Hydroxy-2-oxovalerate in the cytoplasm. 4-hydroxy-2-oxopentanoate pyruvate-lyase (EC 4.1.3.39), encoded by kb|g.236126.CDS.1456.
Subsystem: Biphenyl Degradation|Fermentations: Lactate|Central meta-cleavage pathway of aromatic compound degradation|Cinnamic Acid Degradation|Tryptophan catabolism|carbazol degradation cluster

- LL-2,6-Diaminopimelate <-> meso-2,6-Diaminopimelate in the cytoplasm. LL-2,6-Diaminoheptanedioate 2-epimerase (EC 5.1.1.7), encoded by kb|g.236126.CDS.671.
- H+ + meso-2,6-Diaminopimelate -> CO2 + L-Lysine in the cytoplasm. meso-2,6-Diaminoheptanedioate carboxy-lyase (EC 4.1.1.20), encoded by kb|g.236126.CDS.956.
Subsystem: Lysine Biosynthesis DAP Pathway

- H2O + (R)-S-Lactoylglutathione -> H+ + GSH + D-Lactate in the cytoplasm. S-(2-Hydroxyacyl)glutathione hydrolase (EC 3.1.2.6), encoded by kb|g.236126.CDS.1831.
Subsystem: Methylglyoxal Metabolism|Glutathione-regulated potassium-efflux system and associated functions|Cobalt-zinc-cadmium resistance|Glutathione: Non-redox reactions

- N-Acetyl-D-glucosamine1-phosphate + UTP <-> PPi + UDP-N-acetylglucosamine in the cytoplasm. UTP:N-acetyl-alpha-D-glucosamine-1-phosphate uridylyltransferase (EC 2.7.7.23), encoded by kb|g.236126.CDS.225 and kb|g.236126.CDS.225.
- Phosphoenolpyruvate + UDP-N-acetylglucosamine <-> H+ + Phosphate + UDP-N-acetylglucosamine enolpyruvate in the cytoplasm. Phosphoenolpyruvate:UDP-N-acetyl-D-glucosamine (EC 2.5.1.7), encoded by kb|g.236126.CDS.2028.
Subsystem: Peptidoglycan Biosynthesis|UDP-N-acetylmuramate from Fructose-6-phosphate Biosynthesis|Peptidoglycan Biosynthesis 2

- H2O + Nicotinamide -> NH3 + Niacin in the cytoplasm. Nicotinamide amidohydrolase (EC 3.5.1.19), encoded by kb|g.236126.CDS.589.
Subsystem: cAMP signaling in bacteria|Redox-dependent regulation of nucleus processes|NAD and NADP cofactor biosynthesis global|NAD regulation

- H+ + 1-(2-carboxyphenylamino)-1-deoxyribulose 5-phosphate -> H2O + CO2 + Indoleglycerol phosphate in the cytoplasm. 1-(2-Carboxyphenylamino)-1-deoxy-D-ribulose-5-phosphate (EC 4.1.1.48), encoded by kb|g.236126.CDS.739.
Subsystem: Tryptophan synthesis

- ATP + CoA + Propionate <-> ADP + Phosphate + Propionyl-CoA in the cytoplasm. Propanoate:CoA ligase (ADP-forming) (EC 6.2.1.13), encoded by unknown gene and (kb|g.236126.CDS.1266 or kb|g.236126.CDS.92).
Subsystem: Protein Acetylation and Deacetylation in Bacteria|Methylcitrate cycle|Propionate-CoA to Succinate Module

- Glyceraldehyde3-phosphate + Sedoheptulose7-phosphate <-> D-fructose-6-phosphate + D-Erythrose4-phosphate in the cytoplasm. Sedoheptulose-7-phosphate:D-glyceraldehyde-3-phosphate (EC 2.2.1.2), encoded by kb|g.236126.CDS.816.
Subsystem: Folate Biosynthesis|Folate Biosynthesis (Phoenix Copy)|Pentose phosphate pathway

- ATP + GTP <-> AMP + Guanosine 5'-triphosphate,3'-diphosphate in the cytoplasm. ATP:GTP 3'-pyrophosphotransferase (EC 2.7.6.5), encoded by kb|g.236126.CDS.1510.
Subsystem: Stringent Response, (p)ppGpp metabolism

- Homocysteine + 5-Methyltetrahydrofolate <-> L-Methionine + Tetrahydrofolate in the cytoplasm. 5-Methyltetrahydrofolate:L-homocysteine S-methyltransferase (EC 2.1.1.13, 2.1.1.14), encoded by kb|g.236126.CDS.1612.
Subsystem: Methionine Biosynthesis|Carbon monoxide induced hydrogenase

- ATP + Riboflavin <-> ADP + FMN in the cytoplasm. ATP:riboflavin 5'-phosphotransferase (EC 2.7.1.26), encoded by kb|g.236126.CDS.1529 and kb|g.236126.CDS.1529.
- ATP + FMN -> PPi + FAD in the cytoplasm. ATP:FMN adenylyltransferase (EC 2.7.7.2), encoded by kb|g.236126.CDS.1529 and kb|g.236126.CDS.1529.
Subsystem: riboflavin to FAD|Riboflavin, FMN and FAD metabolism

- D-Ribulose5-phosphate <-> D-Xylulose5-phosphate in the cytoplasm. D-Ribulose-5-phosphate 3-epimerase (EC 5.1.3.1), encoded by kb|g.236126.CDS.1567.
Subsystem: Calvin-Benson cycle|2-phosphoglycolate salvage|Pentose phosphate pathway

- 5-Dehydroquinate -> H2O + 3-Dehydroshikimate in the cytoplasm. 3-Dehydroquinate hydro-lyase (EC 4.2.1.10), encoded by kb|g.236126.CDS.2014.
Subsystem: Common Pathway For Synthesis of Aromatic Compounds (DAHP synthase to chorismate)|Chorismate Synthesis|Quinate degradation

- Isopentenyldiphosphate + Farnesyldiphosphate -> PPi + trans,trans,cis-Geranylgeranyl diphosphate in the cytoplasm. Farnesyl diphosphate:Isopentenyl diphosphate farnesyl transferase (EC 2.5.1.-), encoded by kb|g.236126.CDS.476 or kb|g.236126.CDS.284.
- 7 Isopentenyldiphosphate + trans,trans,cis-Geranylgeranyl diphosphate -> 7 PPi + Bactoprenyl diphosphate in the cytoplasm. di-trans,poly-cis-Decaprenyl-diphosphate:isopentenyl-diphosphate (EC 2.5.1.31), encoded by kb|g.236126.CDS.476 or kb|g.236126.CDS.284.
Subsystem: Polyprenyl Diphosphate Biosynthesis|Isoprenoid Biosynthesis

- Isocitrate <-> H2O + cis-Aconitate in the cytoplasm. isocitrate hydro-lyase (EC 4.2.1.3), encoded by kb|g.236126.CDS.834 and kb|g.236126.CDS.834.
Subsystem: Biogenesis of c-type cytochromes|YgfZ|TCA Cycle|Glyoxylate bypass|Homogentisate pathway of aromatic compound degradation|Glyoxylate Synthesis|Propionate-CoA to Succinate Module|Serine-glyoxylate cycle

- H2O + O2 + Pyridoxamine phosphate -> NH3 + H2O2 + Pyridoxal phosphate in the cytoplasm. Pyridoxamine-5'-phosphate:oxygen oxidoreductase (deaminating) (EC 1.4.3.5), encoded by kb|g.236126.CDS.958 or kb|g.236126.CDS.1758.
- O2 + Pyridoxine phosphate -> H2O2 + Pyridoxal phosphate in the cytoplasm. Pyridoxine 5-phosphate:oxygen oxidoreductase (deaminating) (EC 1.4.3.5), encoded by kb|g.236126.CDS.958 or kb|g.236126.CDS.1758.
Subsystem: Pyridoxin (Vitamin B6) Biosynthesis

- 6 H+ [cytoplasm] + 0.5 O2 [cytoplasm] + 2 Cytochrome c2+ [cytoplasm] <-> H2O [cytoplasm] + 4 H+ [extracellular] + 2 Cytochrome c3+ [cytoplasm]. cytochrome-c oxidase (H+/e- = 2) (EC 1.9.3.1, 1.9.3.1), encoded by unknown gene and (kb|g.236126.CDS.1763 or kb|g.236126.CDS.317) and kb|g.236126.CDS.1542 and kb|g.236126.CDS.1694.
- 4 H+ + O2 + 4 Cytochrome c2+ <-> 2 H2O + 4 Cytochrome c3+ in the cytoplasm. Ferrocytochrome-c:oxygen oxidoreductase (EC 1.9.3.1), encoded by kb|g.236126.CDS.1694 or kb|g.236126.CDS.1542 or (kb|g.236126.CDS.1763 or kb|g.236126.CDS.317).
Subsystem: Terminal cytochrome C oxidases|Terminal cytochrome C oxidases copy

- NADP + L-Malate -> NADPH + Pyruvate + CO2 in the cytoplasm. (S)-Malate:NADP+ oxidoreductase(oxaloacetate-decarboxylating) (EC 1.1.1.38, 1.1.1.39, 1.1.1.40, 4.1.1.3), encoded by kb|g.236126.CDS.1623.
- H+ + GTP + Oxaloacetate -> CO2 + Phosphoenolpyruvate + GDP in the cytoplasm. GTP:oxaloacetate carboxy-lyase (transphosphorylating) (EC 4.1.1.32), encoded by kb|g.236126.CDS.1216.
Subsystem: Pyruvate metabolism I: anaplerotic reactions, PEP

- 2 H+ + Phosphate + Oxaloacetate <-> H2O + CO2 + Phosphoenolpyruvate in the cytoplasm. Orthophosphate:oxaloacetate carboxyl-lyase (phosphorylating) (EC 4.1.1.31), encoded by kb|g.236126.CDS.811.
Subsystem: Pyruvate metabolism I: anaplerotic reactions, PEP|Fermentations: Mixed acid|Serine-glyoxylate cycle

- UDP-N-acetylglucosamine <-> UDP-N-acetyl-D-galactosamine in the cytoplasm. UDP-N-acetyl-D-glucosamine 4-epimerase (EC 5.1.3.7), encoded by kb|g.236126.CDS.1866.
- UDP-glucose <-> UDP-galactose in the cytoplasm. UDPglucose 4-epimerase (EC 5.1.3.2), encoded by kb|g.236126.CDS.1866.
Subsystem: N-linked Glycosylation in Bacteria|Lactose and Galactose Uptake and Utilization|Lacto-N-Biose I and Galacto-N-Biose Metabolic Pathway|Rhamnose containing glycans|linker unit-arabinogalactan synthesis

- Citrate <-> Acetate + Oxaloacetate in the cytoplasm. Citrate oxaloacetate-lyase ((pro-3S)-CH2COO- -->acetate) (EC 4.1.3.6), encoded by kb|g.236126.CDS.1954.
Subsystem: Citrate Metabolism, Transport, and Regulation

- H+ + H2O + Cytidine -> NH3 + Uridine in the cytoplasm. Cytidine aminohydrolase (EC 3.5.4.5), encoded by kb|g.236126.CDS.380.
- H+ + H2O + Deoxycytidine -> NH3 + Deoxyuridine in the cytoplasm. Deoxycytidine aminohydrolase (EC 3.5.4.14, 3.5.4.5), encoded by kb|g.236126.CDS.380.
Subsystem: Murein hydrolase regulation and cell death|tRNA modification Bacteria|pyrimidine conversions

- H2O + L-Arginine -> NH3 + Citrulline in the cytoplasm. L-Arginine iminohydrolase (EC 3.5.3.6), encoded by kb|g.236126.CDS.761.
Subsystem: Arginine Deiminase Pathway|Arginine and Ornithine Degradation

- H+ + Prephenate -> H2O + CO2 + Phenylpyruvate in the cytoplasm. Prephenate hydro-lyase (decarboxylating) (EC 4.2.1.51, 4.2.1.91), encoded by kb|g.236126.CDS.911.
Subsystem: Phenylalanine and Tyrosine Branches from Chorismate

- PPi + UMP -> PRPP + Uracil in the cytoplasm. UMP:pyrophosphate phosphoribosyltransferase (EC 2.4.2.9), encoded by kb|g.236126.CDS.2021 and kb|g.236126.CDS.2021.
Subsystem: De Novo Pyrimidine Synthesis|pyrimidine conversions

- NAD + Glycerol <-> H+ + NADH + D-Glyceraldehyde in the cytoplasm. Glycerol:NAD+ oxidoreductase (EC 1.1.1.1, 1.1.1.2, 1.1.1.21, 1.1.1.72), encoded by kb|g.236126.CDS.1635 or kb|g.236126.CDS.618 or kb|g.236126.CDS.1636 or kb|g.236126.CDS.1540.
- NAD + Ethanol <-> H+ + NADH + Acetaldehyde in the cytoplasm. Ethanol:NAD+ oxidoreductase (EC 1.1.1.1, 1.1.1.71), encoded by kb|g.236126.CDS.1635 or kb|g.236126.CDS.618 or kb|g.236126.CDS.1636 or kb|g.236126.CDS.1540.
Subsystem: Fermentations: Lactate|Acetone Butanol Ethanol Synthesis|Glycerolipid and Glycerophospholipid Metabolism in Bacteria|Fermentations: Mixed acid

- Phosphoenolpyruvate [cytoplasm] + D-Mannitol [extracellular] <-> Pyruvate [cytoplasm] + D-mannitol-1-phosphate [cytoplasm]. mannitol transport via PEP:Pyr PTS, encoded by kb|g.236126.CDS.930 and unknown gene and kb|g.236126.CDS.375 and unknown genes.
Subsystem: Mannitol Utilization

- Phosphate + NADP + L-Glutamate5-semialdehyde -> NADPH + L-Glutamyl 5-phosphate in the cytoplasm. L-Glutamate-5-semialdehyde:NADP+ 5-oxidoreductase (phosphorylationg) (EC 1.2.1.41), encoded by kb|g.236126.CDS.1010.
Subsystem: Proline Synthesis|YgfZ|Proline, 4-hydroxyproline uptake and utilization

- NH3 + Chorismate -> H+ + H2O + Pyruvate + Anthranilate in the cytoplasm. Chorismate pyruvate-lyase (amino-accepting) (EC 4.1.3.27), encoded by kb|g.236126.CDS.1557 and kb|g.236126.CDS.737.
- L-Glutamine + Chorismate -> H+ + Pyruvate + L-Glutamate + Anthranilate in the cytoplasm. Chorismate pyruvate-lyase (amino-accepting) (EC 4.1.3.27), encoded by kb|g.236126.CDS.1557 and kb|g.236126.CDS.737.
Subsystem: Pseudomonas quinolone signal PQS|Chorismate: Intermediate for synthesis of PAPA antibiotics, PABA, anthranilate, 3-hydroxyanthranilate and more.|Tryptophan synthesis

- H2O + 5-10-Methenyltetrahydrofolate <-> H+ + 10-Formyltetrahydrofolate in the cytoplasm. 5,10-Methenyltetrahydrofolate 5-hydrolase(decyclizing) (EC 3.5.4.9, 6.3.4.3), encoded by kb|g.236126.CDS.520 and kb|g.236126.CDS.520.
Subsystem: Folate Biosynthesis|Folate Biosynthesis (Phoenix Copy)|5-FCL-like protein|One-carbon metabolism by tetrahydropterines|Serine-glyoxylate cycle

- NAD + Formate -> NADH + CO2 in the cytoplasm. Formate:NAD+ oxidoreductase (EC 1.2.1.2), encoded by kb|g.236126.CDS.988 or kb|g.236126.CDS.987.
Subsystem: Formate dehydrogenase|Formate hydrogenase|Bacterial cyanide production and tolerance mechanisms

- NAD + Dihydrolipoamide <-> H+ + NADH + Lipoamide in the cytoplasm. Dihydrolipoamide:NAD+ oxidoreductase (EC 1.8.1.4), encoded by kb|g.236126.CDS.1416.
Subsystem: Dehydrogenase complexes|TCA Cycle|Pyruvate metabolism II: acetyl-CoA, acetogenesis from pyruvate

- ribose-5-phosphate + Uracil -> H2O + Pseudouridine 5'-phosphate in the cytoplasm. Uracil hydro-lyase (adding D-ribose 5-phosphate) (EC 4.2.1.70), encoded by (kb|g.236126.CDS.1685 and kb|g.236126.CDS.1528) or unknown genes and kb|g.236126.CDS.1301 and unknown gene and kb|g.236126.CDS.1076).
Subsystem: Ribosome biogenesis bacterial|tRNA modification Bacteria|rRNA modification Bacteria